Citric Acid Cycle in an organism or community that the file does not name
Subsystem of SRR9274673.asm1 (Gibbons-Lab/2021_microbiome_course_data), a genome-scale metabolic model of an organism or community that the file does not name. It holds 16 reactions and 21 genes.
The model file names no subsystems; reactions are grouped by the subsystem or pathway that their identifiers have in BiGG, VMH, KEGG or MetaCyc, so a group may be only a fragment of its pathway.

1. Oxoglutarate dehydrogenase (dihydrolipoamide S-succinyltransferase), EC 2.3.1.61
   CoA + S Succinyldihydrolipoamide => Dihydrolipoamide + Succinyl-CoA  (cytosol)
   Genes: k141_38_64

2. Succinyl-CoA synthetase (ADP-forming), EC 6.2.1.5
   ATP + CoA + Succinate <=> ADP + Phosphate + Succinyl-CoA  (cytosol)
   Genes: k141_49_57 or (k141_315_311 and k141_315_312)

3. FRD, EC 1.3.5.1
   FADH2 + Fumarate => FAD + Succinate  (cytosol)
   Genes: k141_49_48

4. Fumarate reductase
   Fumarate + Menaquinol 8 => Menaquinone 8 + Succinate  (cytosol)
   Genes: k141_49_48

5. Fumarate reductase, EC 1.3.99.1
   2-Demethylmenaquinol 8 + Fumarate => 2-Demethylmenaquinone 8 + Succinate  (cytosol)
   Genes: k141_49_48

6. Fumarase, EC 4.2.1.2
   Fumarate + H2O <=> L-Malate  (cytosol)
   Genes: k141_189_68 or k141_87_76

7. Malate dehydrogenase, EC 1.1.1.299, 1.1.1.37
   L-Malate + NAD+ <=> H+ + NADH + Oxaloacetate  (cytosol)
   Genes: k141_199_5

8. Citrate synthase, EC 2.3.3.1, 2.3.3.16, 2.3.3.3
   Acetyl-CoA + H2O + Oxaloacetate => Citrate + CoA + H+  (cytosol)
   Genes: k141_54_67

9. Aconitate hydratase, EC 4.2.1.3
   Citrate <=> Isocitrate  (cytosol)
   Genes: k141_54_65 or (k141_303_4 and k141_303_5)

10. Aconitase (half-reaction B, Isocitrate hydro-lyase), EC 4.2.1.3
   Cis-Aconitate + H2O <=> Isocitrate  (cytosol)
   Genes: k141_54_65

11. Isocitrate dehydrogenase (NADP), EC 1.1.1.42
   Isocitrate + NADP+ <=> 2-Oxoglutarate + CO2 + NADPH  (cytosol)
   Genes: k141_54_66

12. 2-Oxogluterate dehydrogenase, EC 1.2.1.52, 1.2.4.2, 1.8.1.4, 2.3.1.61
   2-Oxoglutarate + CoA + NAD+ => CO2 + NADH + Succinyl-CoA  (cytosol)
   Genes: k141_49_50 or k141_75_39 or (k141_38_64 and k141_38_66) or (k141_38_64 and k141_49_50)

13. MNXR84838
   2-Oxoglutarate + CoA + 2 Oxidized ferredoxin => CO2 + 2 Reduced ferredoxin + H+ + Succinyl-CoA  (cytosol)
   Genes: k141_200_110 and k141_200_111

14. 2 oxoglutarate decarboxylase, EC 4.1.1.71
   2-Oxoglutarate + H+ => CO2 + Succinic semialdehyde  (cytosol)
   Genes: k141_303_43 or k141_78_58

15. Aconitase (half-reaction A, Citrate hydro-lyase), EC 4.2.1.3
   Citrate <=> Cis-Aconitate + H2O  (cytosol)
   Genes: k141_54_65

16. Succinate dehydrogenase, EC 1.3.5.1
   FADH2 + Fumarate => FAD + Succinate  (cytosol)
   Genes: k141_49_48 or k141_83_3